Purine metabolism in an organism or community that the file does not name
Subsystem of SRR9219907.asm1 (Gibbons-Lab/2021_microbiome_course_data), a genome-scale metabolic model of an organism or community that the file does not name. It holds 11 reactions and 10 genes.
The model file names no subsystems; reactions are grouped by the subsystem or pathway that their identifiers have in BiGG, VMH, KEGG or MetaCyc, so a group may be only a fragment of its pathway.

- DGDP + H+ + Phosphoenolpyruvate → DGTP + Pyruvate in the cytosol. DGTP:pyruvate 2-O-phosphotransferase, cytosol (EC 2.7.1.40), encoded by k141_162_5 or k141_355_107. Rhea 30791, 30792; KEGG R01858; MetaNetX MNXR95613.
- Allantoin [extracellular space] + H+ [extracellular space] → Allantoin [cytosol] + H+ [cytosol]. Allantoin transport in via proton symport, encoded by k141_812_94. MetaNetX MNXR95770.
- ATP + Reduced FMN → DATP + FMN C17H19N4O9P + H2O in the cytosol. ANTDR, encoded by k141_1079_105.
- ATP + Deoxyguanosine → ADP + DGMP + H+ in the cytosol. Deoxyguanosine kinase (EC 2.7.1.113, 2.7.1.145, 2.7.1.74), encoded by k141_996_54. Rhea 19201, 19202; KEGG R01967; MetaNetX MNXR97323.
- ATP + GTP + 6 H+ → AMP + PppGpp in the cytosol. GDPDPKE, encoded by k141_996_56.
- H2O + PppGpp → 8 H+ + Phosphate + Guanosine 3',5'-bis(diphosphate) in the cytosol. GDTPR, encoded by k141_527_21.
- H2O + PppGpp → GTP + 7 H+ + Diphosphate in the cytosol. PPGPPDPE, encoded by k141_996_56.
- Guanosine + H2O → Guanine + D-Ribose in the cytosol. Ribosylpyrimidine nucleosidase (EC 3.2.2.1, 3.2.2.8), encoded by k141_787_64 or k141_824_71. Rhea 30771, 30772; KEGG R01677; MetaNetX MNXR100392.
- ATP + IDP ⇌ ADP + ITP in the cytosol. Nucleoside diphosphate kinase  ATPIDP (EC 2.7.4.6), encoded by k141_527_38. Rhea 30347, 30348; KEGG R00722; MetaNetX MNXR101941.
- Reduced FMN + GTP → DGTP + FMN C17H19N4O9P + H2O in the cytosol. RNTR2_2, encoded by k141_1079_105.
- DADP + H+ + Phosphoenolpyruvate → DATP + Pyruvate in the cytosol. DATP:pyruvate O2-phosphotransferase Purine metabolism EC:2.7.1.40, encoded by k141_162_5. Rhea 30727, 30728; KEGG R01138; MetaNetX MNXR97145.